One subsystem of newmethylococcus (xinlia/BuildGEM), a genome-scale metabolic model of an organism or community that the file does not name: 12 reactions and 8 genes.

reaction | equation | compartment | EC | gene rule | PMID
Phsophatidyl-L-serine carboxy-lyase | Phosphatidylserine → CO2 + L-1-Phosphatidylethanolamine | cytoplasm | 4.1.1.65 | MCA1409 | -
S-adenosyl-L-methionine:phosphatidylethanolamine N-methyltransferase | S-Adenosyl-L-methionine + L-1-Phosphatidylethanolamine → S-Adenosylhomocysteine + Phosphatidyl-N-methylethanolamine | cytoplasm | 2.1.1.17 | MCA3065 | -
S-adenosyl-L-methionine:phosphatidyl-N-methylethanolamine N-methyltransferase | S-Adenosyl-L-methionine + Phosphatidyl-N-methylethanolamine → S-Adenosylhomocysteine + Phosphatidyl-N-dimethylethanolamine | cytoplasm | - | MCA3065 | -
S-adenosyl-L-methionine:phosphatidyl-N-dimethylethanolamine N-methyltransferase | S-Adenosyl-L-methionine + Phosphatidyl-N-dimethylethanolamine → S-Adenosylhomocysteine + Phosphatidylcholine (is normally +1 charged but at ph 7 loses H+) | cytoplasm | 2.1.1.71 | MCA3065 | -
CTP:phosphatidate cytidyltransferase | Cytidine triphosphate + Phosphatidic acid → Diphosphoric acid + CDP-diacylglycerol | cytoplasm | 2.7.7.41 | MCA0572 | -
CDP-diacylglycerol:phosphatidylglycerol 3-phosphatidyltransferase | Phosphatidylglycerol + CDP-diacylglycerol → Cytidylic acid + Diphosphatidylglycerol; | cytoplasm | 2.7.8.41 | MCA0372 | -
CDP-diacylglycerol:sn-glycerol-3-phosphate 3-phosphatidyltransferase | D-Glycerol 1-phosphate + CDP-diacylglycerol → Cytidylic acid + Phosphatidylglycerophosphate | cytoplasm | 2.7.8.5 | MCA1682 | -
Phosphatidylglycerophosphate phosphohydrolase | H2O + Phosphatidylglycerophosphate → Phosphoric acid + Phosphatidylglycerol | cytoplasm | 3.1.3.27 | MCA1652 | -
sn-Glycero-3-phosphoethanolamine glycerophosphohydrolase | H2O + Glycerophosphoethanolamine → D-Glycerol 1-phosphate + 2-Hydroxyethylamine | cytoplasm | 3.1.4.2, 3.1.4.46 | MCA1922 | -
sn-Glycerol-3-phosphate:NADP+ 2-oxidoreductase | D-Glycerol 1-phosphate + NADP+ ⇌ Hydron + 3-Hydroxy-2-oxopropyl phosphate + Reduced nicotinamide adenine dinucleotide phosphate | cytoplasm | 1.1.1.94 | MCA2538 | -
sn-Glycerol-3-phosphate:NAD+ 2-oxidoreductase | D-Glycerol 1-phosphate + NAD+ ⇌ Hydron + 3-Hydroxy-2-oxopropyl phosphate + Reduced nicotinamide adenine dinucleotide | cytoplasm | 1.1.1.94 | MCA2538 | -
sn-Glycero-3-phosphocholine glycerophosphohydrolase | H2O + Glycerophosphocholine → D-Glycerol 1-phosphate + Bilineurine | cytoplasm | 3.1.4.2, 3.1.4.46 | MCA1922 | -

Subsystem: Glycerophospholipid metabolism